C_beijerinckii_13821 (DriesClose/Validation-PaRMMoSaHN): 3,5-dichlorocatechol degradation
Organism: an organism or community that the file does not name
3 reactions.

1. 3-oxoadipate:NAD+ oxidoreductase (rxn02141_c0), EC 1.3.1.32
   H+ + NADH + Maleylacetate => NAD + 3-Oxoadipate  (cytosol)

2. 3-oxoadipate:NADP+ oxidoreductase (rxn02142_c0), EC 1.3.1.32
   H+ + NADPH + Maleylacetate => NADP + 3-Oxoadipate  (cytosol)

3. maleylacetate reductase (rxn16086_c0), EC 1.3.1.32
   H+ + NADH + 5-Methylmaleylacetate => NAD + 2-Methyl-3-oxoadipate  (cytosol)